Biosynthesis of secondary metabolites - Parageobacillus caldoxylosilyticus (part 3 of 3)
KEGG pathway pcal01110
Organism: Parageobacillus caldoxylosilyticus (Prokaryotes > Bacteria > Bacilli > Parageobacillus)
Genes are placed on KEGG's reference pathway by orthology. The organism may not use every step.

Further reactions:
Phosphatidate <=> 1-Acyl-sn-glycerol 3-phosphate. Phosphatidate + CoA <=> 1-Acyl-sn-glycerol 3-phosphate + Acyl-CoA (R02241, EC 2.3.1.51). Catalysed by 1-acyl-sn-glycerol-3-phosphate acyltransferase: plsC (BV455_03182).
1,2-Diacyl-sn-glycerol <=> Phosphatidate. ATP + 1,2-Diacyl-sn-glycerol <=> ADP + Phosphatidate (R02240, EC 2.7.1.107). Catalysed by diacylglycerol kinase (ATP): dagK (BV455_01399), ytlR (BV455_03787).
ADP <=> ATP. ATP + NDP <=> ADP + Nucleoside triphosphate (R00331, EC 2.7.4.6). Catalysed by nucleoside-diphosphate kinase: ndk (BV455_03203).
L-Ornithine <=> L-Glutamate 5-semialdehyde. L-Ornithine + 2-Oxoglutarate <=> L-Glutamate 5-semialdehyde + L-Glutamate (R00667, EC 2.6.1.13). Catalysed by ornithine--oxo-acid transaminase: rocD (BV455_01058).
L-Glutamate 5-semialdehyde <=> L-Glutamyl 5-phosphate. L-Glutamate 5-semialdehyde + Orthophosphate + NADP+ <=> L-Glutamyl 5-phosphate + NADPH + H+ (R03313, EC 1.2.1.41). Catalysed by glutamate-5-semialdehyde dehydrogenase: proA (BV455_03354).
N-Acetyl-L-glutamate 5-semialdehyde <=> N-Acetyl-L-glutamate 5-phosphate. N-Acetyl-L-glutamate 5-semialdehyde + Orthophosphate + NADP+ <=> N-Acetyl-L-glutamate 5-phosphate + NADPH + H+ (R03443, EC 1.2.1.38). Catalysed by N-acetyl-gamma-glutamyl-phosphate reductase: argC (BV455_01008).
S-Adenosylmethioninamine + Putrescine <=> Spermidine. S-Adenosylmethioninamine + Putrescine <=> 5'-Methylthioadenosine + Spermidine (R01920, EC 2.5.1.16). Catalysed by spermidine synthase: speE_1 (BV455_01892), speE_2 (BV455_02249), speE_3 (BV455_02250), speE_4 (BV455_03802), speE_5 (BV455_03933).
sn-Glycerol 3-phosphate <=> Glycerone phosphate. sn-Glycerol 3-phosphate + NAD+ <=> Glycerone phosphate + NADH + H+ (R00842, EC 1.1.1.94). Catalysed by glycerol-3-phosphate dehydrogenase (NAD(P)+): gpsA (BV455_03193).
sn-Glycerol 3-phosphate <=> Glycerone phosphate. sn-Glycerol 3-phosphate + NADP+ <=> Glycerone phosphate + NADPH + H+ (R00844, EC 1.1.1.94). Catalysed by glycerol-3-phosphate dehydrogenase (NAD(P)+): gpsA.
sn-Glycerol 3-phosphate <=> Glycerone phosphate. sn-Glycerol 3-phosphate + FAD <=> Glycerone phosphate + FADH2 (R00848, EC 1.1.5.3). Catalysed by glycerol-3-phosphate dehydrogenase: glpD (BV455_03266).
sn-Glycerol 3-phosphate <=> 1-Acyl-sn-glycerol 3-phosphate. Acyl phosphate + sn-Glycerol 3-phosphate <=> 1-Acyl-sn-glycerol 3-phosphate + Orthophosphate (R12241, EC 2.3.1.275). Catalysed by acyl phosphate:glycerol-3-phosphate acyltransferase: plsY (BV455_03748).
D-Ribulose 5-phosphate <=> D-Xylulose 5-phosphate (R01529, EC 5.1.3.1). Catalysed by ribulose-phosphate 3-epimerase: rpe (BV455_00694).
2-Polyprenyl-6-methoxy-1,4-benzoquinone <=> 2-Polyprenyl-3-methyl-6-methoxy-1,4-benzoquinone. 2-Polyprenyl-6-methoxy-1,4-benzoquinone + S-Adenosyl-L-methionine <=> 2-Polyprenyl-3-methyl-6-methoxy-1,4-benzoquinone + S-Adenosyl-L-homocysteine (R08774). Catalysed by demethylmenaquinone methyltransferase / 2-methoxy-6-polyprenyl-1,4-benzoquinol methylase: ubiE_1.
D-Fructose 6-phosphate <=> D-Fructose 1,6-bisphosphate. ATP + D-Fructose 6-phosphate <=> ADP + D-Fructose 1,6-bisphosphate (R00756, EC 2.7.1.11). Catalysed by 6-phosphofructokinase 1: pfkA (BV455_02590).
D-Fructose 1,6-bisphosphate <=> Glycerone phosphate + D-Glyceraldehyde 3-phosphate (R01068, EC 4.1.2.13). Catalysed by fructose-bisphosphate aldolase, class II: fbaA (BV455_01909).
D-Glyceraldehyde 3-phosphate <=> Glycerone phosphate (R01015, EC 5.3.1.1). Catalysed by triosephosphate isomerase (TIM): tpiA (BV455_02239).
D-Glyceraldehyde 3-phosphate <=> 3-Phospho-D-glyceroyl phosphate. D-Glyceraldehyde 3-phosphate + Orthophosphate + NAD+ <=> 3-Phospho-D-glyceroyl phosphate + NADH + H+ (R01061, EC 1.2.1.12, 1.2.1.59). Catalysed by glyceraldehyde 3-phosphate dehydrogenase (phosphorylating): gap (BV455_02237); glyceraldehyde-3-phosphate dehydrogenase (NAD(P)+) (phosphorylating): gapB (BV455_02604).
D-Glyceraldehyde 3-phosphate <=> 3-Phospho-D-glyceroyl phosphate. D-Glyceraldehyde 3-phosphate + Orthophosphate + NADP+ <=> 3-Phospho-D-glyceroyl phosphate + NADPH + H+ (R01063, EC 1.2.1.59). Catalysed by glyceraldehyde-3-phosphate dehydrogenase (NAD(P)+) (phosphorylating): gapB.
D-Glyceraldehyde 3-phosphate + D-Fructose 6-phosphate <=> D-Erythrose 4-phosphate + D-Xylulose 5-phosphate. D-Fructose 6-phosphate + D-Glyceraldehyde 3-phosphate <=> D-Erythrose 4-phosphate + D-Xylulose 5-phosphate (R01067, EC 2.2.1.1). Catalysed by transketolase: tkt (BV455_00521).
D-Glyceraldehyde 3-phosphate + Sedoheptulose 7-phosphate <=> D-Xylulose 5-phosphate + D-Ribose 5-phosphate. Sedoheptulose 7-phosphate + D-Glyceraldehyde 3-phosphate <=> D-Ribose 5-phosphate + D-Xylulose 5-phosphate (R01641, EC 2.2.1.1). Catalysed by transketolase: tkt.
D-Ribose 5-phosphate <=> 5-Phospho-alpha-D-ribose 1-diphosphate. ATP + D-Ribose 5-phosphate <=> AMP + 5-Phospho-alpha-D-ribose 1-diphosphate (R01049, EC 2.7.6.1). Catalysed by ribose-phosphate pyrophosphokinase: prs (BV455_01728).
D-Ribose 5-phosphate <=> D-Ribulose 5-phosphate (R01056, EC 5.3.1.6). Catalysed by ribose 5-phosphate isomerase B: ywlF (BV455_01926).
D-Glyceraldehyde 3-phosphate + Sedoheptulose 7-phosphate <=> D-Erythrose 4-phosphate + D-Fructose 6-phosphate. Sedoheptulose 7-phosphate + D-Glyceraldehyde 3-phosphate <=> D-Erythrose 4-phosphate + D-Fructose 6-phosphate (R08575, EC 2.2.1.2). Catalysed by transaldolase: tal (BV455_01910).
D-Fructose 6-phosphate <=> D-Fructose 1,6-bisphosphate. D-Fructose 1,6-bisphosphate + H2O <=> D-Fructose 6-phosphate + Orthophosphate (R00762, EC 3.1.3.11). Catalysed by fructose-1,6-bisphosphatase II: glpX (BV455_01912).
2-Oxoadipate <=> Glutaryl-CoA. 2-Oxoadipate + CoA + NAD+ <=> Glutaryl-CoA + CO2 + NADH + H+ (R01933, EC 1.2.1.-). Catalysed by dihydrolipoyl dehydrogenase: pdhD_1, pdhD_2, pdhD_3; 2-oxoglutarate dehydrogenase E2 component (dihydrolipoamide succinyltransferase): odhB.
Deacetylcephalosporin C <=> Cephalosporin C. Cephalosporin C + H2O <=> Deacetylcephalosporin C + Acetate (R03062, EC 3.1.1.41). Catalysed by cephalosporin-C deacetylase: cah (BV455_01548).
Indole <=> L-Tryptophan. L-Serine + Indole <=> L-Tryptophan + H2O (R00674, EC 4.2.1.20). Catalysed by tryptophan synthase alpha chain: trpA; tryptophan synthase beta chain: trpB_1, trpB_2.
S-Adenosyl-L-methionine <=> S-Adenosylmethioninamine. S-Adenosyl-L-methionine + H+ <=> S-Adenosylmethioninamine + CO2 (R00178, EC 4.1.1.50). Catalysed by S-adenosylmethionine decarboxylase: speH_1 (BV455_02605), speH_2 (BV455_03932).
2,3,4,5-Tetrahydrodipicolinate <=> N-Acetyl-L-2-amino-6-oxopimelate. 2,3,4,5-Tetrahydrodipicolinate + Acetyl-CoA + H2O <=> N-Acetyl-L-2-amino-6-oxopimelate + CoA (R04364, EC 2.3.1.89). Catalysed by tetrahydrodipicolinate N-acetyltransferase: dapH_1 (BV455_00821).
L-Arginine <=> Urea + L-Ornithine. L-Arginine + H2O <=> L-Ornithine + Urea (R00551, EC 3.5.3.1). Catalysed by arginase: rocF (BV455_01576).
Urea <=> Urea-1-carboxylate. ATP + Urea + HCO3- <=> ADP + Orthophosphate + Urea-1-carboxylate (R00774, EC 6.3.4.6). Catalysed by urea/guanidine carboxylase: accA1 (BV455_03570).
Urea-1-carboxylate <=> CO2. Urea-1-carboxylate + H2O <=> 2 CO2 + 2 Ammonia (R00005, EC 3.5.1.54). Catalysed by allophanate hydrolase: atzF (BV455_03569).
L-Arginine <=> Agmatine. L-Arginine <=> Agmatine + CO2 (R00566, EC 4.1.1.19). Catalysed by arginine decarboxylase: speA_1 (BV455_00801).
Agmatine <=> Putrescine. Agmatine + H2O <=> Putrescine + Urea (R01157, EC 3.5.3.11). Catalysed by agmatinase: speB (BV455_01893), gbh (BV455_03613).
Propanoyl-CoA <=> (S)-Methylmalonyl-CoA. ATP + Propanoyl-CoA + HCO3- <=> ADP + Orthophosphate + (S)-Methylmalonyl-CoA (R01859, EC 6.4.1.3). Catalysed by propionyl-CoA carboxylase beta subunit: BV455_03066.
Prephenate <=> 3-(4-Hydroxyphenyl)pyruvate. Prephenate + NAD+ <=> 3-(4-Hydroxyphenyl)pyruvate + CO2 + NADH + H+ (R01728, EC 1.3.1.12). Catalysed by prephenate dehydrogenase: BV455_03215.
Isocitrate <=> Oxalosuccinate. Isocitrate + NADP+ <=> Oxalosuccinate + NADPH + H+ (R01899, EC 1.1.1.42). Catalysed by isocitrate dehydrogenase: icd_1 (BV455_01299), icd_2 (BV455_02596).
Oxalosuccinate <=> 2-Oxoglutarate. Oxalosuccinate <=> 2-Oxoglutarate + CO2 (R00268, EC 1.1.1.42). Catalysed by isocitrate dehydrogenase: icd_1, icd_2.
(S)-Malate <=> Oxaloacetate. (S)-Malate + Quinone <=> Oxaloacetate + Hydroquinone (R00361, EC 1.1.5.4). Catalysed by malate dehydrogenase (quinone): mqo1 (BV455_01819).
(S)-Malate <=> Fumarate. (S)-Malate <=> Fumarate + H2O (R01082, EC 4.2.1.2). Catalysed by fumarate hydratase, class I: ttdB (BV455_01312); fumarate hydratase, class II: fumC (BV455_01479).
D-Glucose 1-phosphate <=> alpha-D-Glucose 6-phosphate (R00959, EC 5.4.2.2). Catalysed by phosphoglucomutase: pgcA (BV455_01200); phosphomannomutase / phosphoglucomutase: algC.
alpha-D-Glucose 6-phosphate <=> beta-D-Glucose 6-phosphate (R02739, EC 5.3.1.9). Catalysed by glucose-6-phosphate isomerase: pgi (BV455_02386).
beta-D-Glucose 6-phosphate <=> D-Glucono-1,5-lactone 6-phosphate. beta-D-Glucose 6-phosphate + NADP+ <=> D-Glucono-1,5-lactone 6-phosphate + NADPH + H+ (R02736, EC 1.1.1.363, 1.1.1.49). Catalysed by glucose-6-phosphate 1-dehydrogenase: zwf (BV455_03073).
6-Phospho-D-gluconate <=> D-Ribulose 5-phosphate. 6-Phospho-D-gluconate + NADP+ <=> D-Ribulose 5-phosphate + CO2 + NADPH + H+ (R01528, EC 1.1.1.44). Catalysed by 6-phosphogluconate dehydrogenase: gndA (BV455_03070).
6-Phospho-D-gluconate <=> D-Ribulose 5-phosphate. 6-Phospho-D-gluconate + NAD+ <=> D-Ribulose 5-phosphate + CO2 + NADH + H+ (R10221, EC 1.1.1.343). Catalysed by 6-phosphogluconate dehydrogenase: gndA.
beta-D-Glucose 6-phosphate <=> D-Glucono-1,5-lactone 6-phosphate. beta-D-Glucose 6-phosphate + NAD+ <=> D-Glucono-1,5-lactone 6-phosphate + NADH + H+ (R10907, EC 1.1.1.363). Catalysed by glucose-6-phosphate 1-dehydrogenase: zwf.
alpha-D-Glucose 6-phosphate <=> beta-D-Fructose 6-phosphate (R02740, EC 5.3.1.9). Catalysed by glucose-6-phosphate isomerase: pgi.
alpha-D-Glucose 6-phosphate <=> D-Fructose 6-phosphate (R13199, EC 5.3.1.9). Catalysed by glucose-6-phosphate isomerase: pgi.
D-Glucose 1-phosphate <=> D-Glucose 6-phosphate (R08639, EC 5.4.2.2). Catalysed by phosphoglucomutase: pgcA; phosphomannomutase / phosphoglucomutase: algC.
D-Glucose 6-phosphate <=> D-Glucose. ATP + D-Glucose <=> ADP + D-Glucose 6-phosphate (R00299, EC 2.7.1.2). Catalysed by glucokinase: glcK (BV455_02896).
D-Gluconic acid <=> 6-Phospho-D-gluconate. ATP + D-Gluconic acid <=> ADP + 6-Phospho-D-gluconate (R01737, EC 2.7.1.12). Catalysed by gluconokinase: xylB (BV455_03566).
D-Glucose 6-phosphate <=> D-Fructose 6-phosphate (R00771, EC 5.3.1.9). Catalysed by glucose-6-phosphate isomerase: pgi.
D-Glucose 6-phosphate <=> 1D-myo-Inositol 3-phosphate (R07324, EC 5.5.1.4). Catalysed by myo-inositol-1-phosphate synthase: ino1 (BV455_04040).
1D-myo-Inositol 3-phosphate <=> myo-Inositol. 1D-myo-Inositol 3-phosphate + H2O <=> myo-Inositol + Orthophosphate (R01187, EC 3.1.3.25). Catalysed by myo-inositol-1(or 4)-monophosphatase: suhB (BV455_00797).
Starch <=> D-Glucose 1-phosphate. Starch + Orthophosphate <=> Amylose + D-Glucose 1-phosphate (R02111, EC 2.4.1.1). Catalysed by glycogen phosphorylase: glgP (BV455_02456); pullulanase: amyX (BV455_02507).
Starch <=> Maltose + Dextrin. Starch <=> Dextrin + Maltose (R02112, EC 3.2.1.133). Catalysed by cyclomaltodextrinase / maltogenic alpha-amylase / neopullulanase: nplT (BV455_01054).
Maltodextrin <=> Maltose. Maltodextrin + H2O <=> Maltose (R11262, EC 3.2.1.133). Catalysed by cyclomaltodextrinase / maltogenic alpha-amylase / neopullulanase: nplT.
L-Homoserine <=> O-Succinyl-L-homoserine. Succinyl-CoA + L-Homoserine <=> CoA + O-Succinyl-L-homoserine (R01777, EC 2.3.1.46). Catalysed by homoserine O-succinyltransferase/O-acetyltransferase: metA (BV455_03725).
O-Succinyl-L-homoserine <=> Succinate + L-Cystathionine. O-Succinyl-L-homoserine + L-Cysteine <=> L-Cystathionine + Succinate (R03260, EC 2.5.1.48). Catalysed by cystathionine gamma-synthase: metI_2 (BV455_00945).
Succinate <=> Succinyl-CoA. ATP + Succinate + CoA <=> ADP + Orthophosphate + Succinyl-CoA (R00405, EC 6.2.1.5). Catalysed by succinyl-CoA synthetase alpha subunit: sucD (BV455_00664); succinyl-CoA synthetase beta subunit: sucC (BV455_00665).
Succinate <=> Fumarate. Quinone + Succinate <=> Hydroquinone + Fumarate (R02164, EC 1.3.5.1). Catalysed by succinate dehydrogenase flavoprotein subunit: frdA (BV455_02670); succinate dehydrogenase iron-sulfur subunit: frdB (BV455_02671); succinate dehydrogenase cytochrome b subunit: sdhC (BV455_02669).
Succinate <=> Succinyl-CoA. Succinyl-CoA + Acetate <=> Acetyl-CoA + Succinate (R10343, EC 2.8.3.18). Catalysed by succinyl-CoA:acetate CoA-transferase: cat1 (BV455_01305).
L-Threonine <=> 2-Oxobutanoate. L-Threonine <=> 2-Oxobutanoate + Ammonia (R00996, EC 4.3.1.19). Catalysed by threonine dehydratase: tdcB, ilvA.
Fe-coproporphyrin III <=> Coproporphyrin III. Fe-coproporphyrin III + 2 H+ <=> Coproporphyrin III + Fe2+ (R11329, EC 4.99.1.9). Catalysed by protoporphyrin/coproporphyrin ferrochelatase: hemH.
Aminofructose 6-phosphate <=> Iminoerythrose 4-phosphate. Aminofructose 6-phosphate + D-Ribose 5-phosphate <=> Iminoerythrose 4-phosphate + Sedoheptulose 7-phosphate (R06590, EC 2.2.1.1). Catalysed by transketolase: tkt.
AMP <=> ADP. ATP + AMP <=> 2 ADP (R00127, EC 2.7.4.3). Catalysed by adenylate kinase: adk (BV455_01631).
IMP <=> 1-(5'-Phosphoribosyl)-5-formamido-4-imidazolecarboxamide. IMP + H2O <=> 1-(5'-Phosphoribosyl)-5-formamido-4-imidazolecarboxamide (R01127, EC 3.5.4.10). Catalysed by phosphoribosylaminoimidazolecarboxamide formyltransferase / IMP cyclohydrolase: purH (BV455_01457).
IMP <=> Xanthosine 5'-phosphate. IMP + NAD+ + H2O <=> Xanthosine 5'-phosphate + NADH + H+ (R01130, EC 1.1.1.205). Catalysed by IMP dehydrogenase: guaB_1 (BV455_01771).
Xanthosine 5'-phosphate <=> Xanthine. Xanthosine 5'-phosphate + Diphosphate <=> Xanthine + 5-Phospho-alpha-D-ribose 1-diphosphate (R02142, EC 2.4.2.22, 2.4.2.8). Catalysed by hypoxanthine phosphoribosyltransferase: hpt (BV455_01709); xanthine phosphoribosyltransferase: xpt (BV455_00175).
Xanthosine 5'-phosphate <=> Xanthosine. Xanthosine 5'-phosphate + H2O <=> Xanthosine + Orthophosphate (R02719, EC 3.1.3.5). Catalysed by 5'-nucleotidase: yfkN (BV455_02329), yhcR_2 (BV455_03751); 5'/3'-nucleotidase: surE (BV455_04049).
Xanthosine <=> Xanthine. Xanthosine + Orthophosphate <=> Xanthine + alpha-D-Ribose 1-phosphate (R02297, EC 2.4.2.1). Catalysed by purine-nucleoside phosphorylase: punA (BV455_03094); purine-nucleoside phosphorylase: deoD (BV455_00140).
L-Asparagine <=> L-Aspartate. L-Asparagine + H2O <=> L-Aspartate + Ammonia (R00485, EC 3.5.1.1). Catalysed by L-asparaginase: ansZ (BV455_03174).
Sulfate <=> Adenylyl sulfate. ATP + Sulfate <=> Diphosphate + Adenylyl sulfate (R00529, EC 2.7.7.4). Catalysed by sulfate adenylyltransferase: sat (BV455_01327).
L-Asparagine <=> L-Aspartate. ATP + L-Aspartate + L-Glutamine + H2O <=> AMP + Diphosphate + L-Asparagine + L-Glutamate (R00578, EC 6.3.5.4). Catalysed by asparagine synthase (glutamine-hydrolysing): asnO_1 (BV455_01055), asnO_2 (BV455_02445), asnB (BV455_02483).
(S)-Lactate <=> Pyruvate. (S)-Lactate + NAD+ <=> Pyruvate + NADH + H+ (R00703, EC 1.1.1.27). Catalysed by L-lactate dehydrogenase: ldh_1 (BV455_01260).
Ethanol <=> Acetaldehyde. Ethanol + NAD+ <=> Acetaldehyde + NADH + H+ (R00754, EC 1.1.1.1). Catalysed by S-(hydroxymethyl)glutathione dehydrogenase / alcohol dehydrogenase: BV455_02560; alcohol dehydrogenase, propanol-preferring: adh (BV455_01918).
5-Phosphoribosylamine <=> 5-Phospho-alpha-D-ribose 1-diphosphate. 5-Phosphoribosylamine + Diphosphate + L-Glutamate <=> L-Glutamine + 5-Phospho-alpha-D-ribose 1-diphosphate + H2O (R01072, EC 2.4.2.14). Catalysed by amidophosphoribosyltransferase: purF (BV455_01460).
L-Leucine <=> 4-Methyl-2-oxopentanoate. L-Leucine + H2O + NAD+ <=> 4-Methyl-2-oxopentanoate + Ammonia + NADH + H+ (R01088, EC 1.4.1.9). Catalysed by leucine dehydrogenase: ldh_2.
L-Leucine <=> 4-Methyl-2-oxopentanoate. L-Leucine + 2-Oxoglutarate <=> 4-Methyl-2-oxopentanoate + L-Glutamate (R01090, EC 2.6.1.42). Catalysed by branched-chain amino acid aminotransferase: ilvE.
Butanoyl-CoA <=> Crotonoyl-CoA. Butanoyl-CoA + FAD <=> FADH2 + Crotonoyl-CoA (R01175, EC 1.3.8.1, 1.3.8.7). Catalysed by butyryl-CoA dehydrogenase: acdA_3 (BV455_01902); acyl-CoA dehydrogenase: acrC (BV455_00022), mmgC_1 (BV455_00536), bbsG (BV455_00846), acdA_4 (BV455_02554), mmgC_7 (BV455_03976).
beta-D-Glucose <=> beta-D-Glucose 6-phosphate. ATP + beta-D-Glucose <=> ADP + beta-D-Glucose 6-phosphate (R01600, EC 2.7.1.2). Catalysed by glucokinase: glcK.
Apo-[acyl-carrier protein] <=> Acyl-carrier protein. CoA + Apo-[acyl-carrier protein] <=> Adenosine 3',5'-bisphosphate + Acyl-carrier protein (R01625, EC 2.7.8.7). Catalysed by holo-[acyl-carrier protein] synthase: acpS (BV455_01519).
alpha-D-Glucose <=> alpha-D-Glucose 6-phosphate. ATP + alpha-D-Glucose <=> ADP + alpha-D-Glucose 6-phosphate (R01786, EC 2.7.1.2). Catalysed by glucokinase: glcK.
N-Acetylornithine <=> N-Acetyl-L-glutamate 5-semialdehyde. N-Acetylornithine + 2-Oxoglutarate <=> N-Acetyl-L-glutamate 5-semialdehyde + L-Glutamate (R02283, EC 2.6.1.11). Catalysed by acetylornithine/N-succinyldiaminopimelate aminotransferase: argD (BV455_01005).
(S)-2,3,4,5-Tetrahydropyridine-2-carboxylate <=> L-2-Aminoadipate 6-semialdehyde. (S)-2,3,4,5-Tetrahydropyridine-2-carboxylate + H2O <=> L-2-Aminoadipate 6-semialdehyde (R02317, EC 1.4.1.18). Catalysed by lysine 6-dehydrogenase: lysDH (BV455_01368).
Prunasin <=> Mandelonitrile. Prunasin + H2O <=> Mandelonitrile + D-Glucose (R02558, EC 3.2.1.21). Catalysed by beta-glucosidase: bglX_1, bglX_2.
N6-Acetyl-LL-2,6-diaminoheptanedioate <=> LL-2,6-Diaminoheptanedioate. N6-Acetyl-LL-2,6-diaminoheptanedioate + H2O <=> Acetate + LL-2,6-Diaminoheptanedioate (R02733, EC 3.5.1.47). Catalysed by N-acetyldiaminopimelate deacetylase: BV455_00820.
Prunasin <=> Amygdalin. Prunasin + D-Glucose <=> Amygdalin + H2O (R02985, EC 3.2.1.21). Catalysed by beta-glucosidase: bglX_1, bglX_2.
(S)-3-Hydroxybutanoyl-CoA <=> Crotonoyl-CoA. (S)-3-Hydroxybutanoyl-CoA <=> Crotonoyl-CoA + H2O (R03026, EC 4.2.1.150, 4.2.1.17). Catalysed by enoyl-CoA hydratase: echA8_5 (BV455_03367); short-chain-enoyl-CoA hydratase: echA8_1 (BV455_00113).
(S)-2-Methylbutanoyl-CoA <=> 2-Methylbut-2-enoyl-CoA. (S)-2-Methylbutanoyl-CoA + Acceptor <=> 2-Methylbut-2-enoyl-CoA + Reduced acceptor (R03172, EC 1.3.8.1, 1.3.8.7). Catalysed by butyryl-CoA dehydrogenase: acdA_3; acyl-CoA dehydrogenase: acrC, mmgC_1, bbsG, acdA_4, mmgC_7.
Links (S)-2-Methylbutanoyl-CoA and CoA. (S)-2-Methylbutanoyl-CoA + Enzyme N6-(dihydrolipoyl)lysine <=> CoA + [Dihydrolipoyllysine-residue (2-methylpropanoyl)transferase] S-(2-methylbutanoyl)dihydrolipoyllysine (R03174, EC 2.3.1.168). Catalysed by 2-oxoisovalerate dehydrogenase E2 component (dihydrolipoyl transacylase): pdhC_4 (BV455_03048).
5-Phosphoribosylamine <=> 5'-Phosphoribosylglycinamide. ATP + 5-Phosphoribosylamine + Glycine <=> ADP + Orthophosphate + 5'-Phosphoribosylglycinamide (R04144, EC 6.3.4.13). Catalysed by phosphoribosylamine---glycine ligase: purD (BV455_01456).
5'-Phosphoribosylglycinamide <=> 5'-Phosphoribosyl-N-formylglycinamide. 10-Formyltetrahydrofolate + 5'-Phosphoribosylglycinamide <=> Tetrahydrofolate + 5'-Phosphoribosyl-N-formylglycinamide (R04325, EC 2.1.2.2). Catalysed by phosphoribosylglycinamide formyltransferase 1: purN (BV455_01458).
5'-Phosphoribosyl-N-formylglycinamide <=> 2-(Formamido)-N1-(5'-phosphoribosyl)acetamidine. ATP + 5'-Phosphoribosyl-N-formylglycinamide + L-Glutamine + H2O <=> ADP + Orthophosphate + 2-(Formamido)-N1-(5'-phosphoribosyl)acetamidine + L-Glutamate (R04463, EC 6.3.5.3). Catalysed by phosphoribosylformylglycinamidine synthase subunit PurS: BV455_01463; phosphoribosylformylglycinamidine synthase subunit PurQ / glutaminase: purQ; phosphoribosylformylglycinamidine synthase subunit PurL: purL (BV455_01461).
2-(Formamido)-N1-(5'-phosphoribosyl)acetamidine <=> Aminoimidazole ribotide. ATP + 2-(Formamido)-N1-(5'-phosphoribosyl)acetamidine <=> ADP + Orthophosphate + Aminoimidazole ribotide (R04208, EC 6.3.3.1). Catalysed by phosphoribosylformylglycinamidine cyclo-ligase: purM (BV455_01459).
Aminoimidazole ribotide <=> 5-Carboxyamino-1-(5-phospho-D-ribosyl)imidazole. ATP + Aminoimidazole ribotide + HCO3- <=> ADP + Orthophosphate + 5-Carboxyamino-1-(5-phospho-D-ribosyl)imidazole (R07404, EC 6.3.4.18). Catalysed by 5-(carboxyamino)imidazole ribonucleotide synthase: purK (BV455_01466).
5-Carboxyamino-1-(5-phospho-D-ribosyl)imidazole <=> 1-(5-Phospho-D-ribosyl)-5-amino-4-imidazolecarboxylate (R07405, EC 5.4.99.18). Catalysed by 5-(carboxyamino)imidazole ribonucleotide mutase: purE_1 (BV455_01467).
1-(5-Phospho-D-ribosyl)-5-amino-4-imidazolecarboxylate <=> 1-(5'-Phosphoribosyl)-5-amino-4-(N-succinocarboxamide)-imidazole. ATP + 1-(5-Phospho-D-ribosyl)-5-amino-4-imidazolecarboxylate + L-Aspartate <=> ADP + Orthophosphate + 1-(5'-Phosphoribosyl)-5-amino-4-(N-succinocarboxamide)-imidazole (R04591, EC 6.3.2.6). Catalysed by phosphoribosylaminoimidazole-succinocarboxamide synthase: purC (BV455_01464).
1-(5'-Phosphoribosyl)-5-amino-4-(N-succinocarboxamide)-imidazole <=> 1-(5'-Phosphoribosyl)-5-amino-4-imidazolecarboxamide. 1-(5'-Phosphoribosyl)-5-amino-4-(N-succinocarboxamide)-imidazole <=> Fumarate + 1-(5'-Phosphoribosyl)-5-amino-4-imidazolecarboxamide (R04559, EC 4.3.2.2). Catalysed by adenylosuccinate lyase: purB (BV455_01465).
1-(5'-Phosphoribosyl)-5-amino-4-imidazolecarboxamide <=> 1-(5'-Phosphoribosyl)-5-formamido-4-imidazolecarboxamide. 10-Formyltetrahydrofolate + 1-(5'-Phosphoribosyl)-5-amino-4-imidazolecarboxamide <=> Tetrahydrofolate + 1-(5'-Phosphoribosyl)-5-formamido-4-imidazolecarboxamide (R04560, EC 2.1.2.3). Catalysed by phosphoribosylaminoimidazolecarboxamide formyltransferase / IMP cyclohydrolase: purH.
(2S,3S)-3-Hydroxy-2-methylbutanoyl-CoA <=> 2-Methylbut-2-enoyl-CoA. (2S,3S)-3-Hydroxy-2-methylbutanoyl-CoA <=> 2-Methylbut-2-enoyl-CoA + H2O (R04204, EC 4.2.1.17). Catalysed by enoyl-CoA hydratase: echA8_5.
N6-Acetyl-LL-2,6-diaminoheptanedioate <=> N-Acetyl-L-2-amino-6-oxopimelate. N6-Acetyl-LL-2,6-diaminoheptanedioate + 2-Oxoglutarate <=> N-Acetyl-L-2-amino-6-oxopimelate + L-Glutamate (R04467, EC 2.6.1.-). Catalysed by aminotransferase: patA_1 (BV455_00838).
2-Octaprenyl-6-methoxy-1,4-benzoquinone <=> 2-Octaprenyl-3-methyl-6-methoxy-1,4-benzoquinone. 2-Octaprenyl-6-methoxy-1,4-benzoquinone + S-Adenosyl-L-methionine <=> 2-Octaprenyl-3-methyl-6-methoxy-1,4-benzoquinone + S-Adenosyl-L-homocysteine (R04990). Catalysed by demethylmenaquinone methyltransferase / 2-methoxy-6-polyprenyl-1,4-benzoquinol methylase: ubiE_1.
UDP-glucose <=> D-Glucose 1-phosphate. UTP + D-Glucose 1-phosphate <=> Diphosphate + UDP-glucose (R00289, EC 2.7.7.9). Catalysed by UTP--glucose-1-phosphate uridylyltransferase: gtaB (BV455_01982).
D-Fructose <=> D-Fructose 6-phosphate. ATP + D-Fructose <=> ADP + D-Fructose 6-phosphate (R00760, EC 2.7.1.4). Catalysed by fructokinase: gmuE (BV455_02070).
Sucrose <=> D-Fructose. Sucrose + H2O <=> D-Fructose + D-Glucose (R00801, EC 3.2.1.20, 3.2.1.26). Catalysed by alpha-glucosidase: yicI (BV455_01047), malL_2 (BV455_01147); beta-fructofuranosidase: scrB (BV455_01860).
(S)-3-Methyl-2-oxopentanoic acid + Enzyme N6-(lipoyl)lysine <=> [Dihydrolipoyllysine-residue (2-methylpropanoyl)transferase] S-(2-methylbutanoyl)dihydrolipoyllysine + CO2 (R04225, EC 1.2.4.4). Catalysed by 2-oxoisovalerate dehydrogenase E1 component subunit alpha: bfmBAA (BV455_03046), pdhA_3 (BV455_03380); 2-oxoisovalerate dehydrogenase E1 component subunit beta: bfmBAB_1 (BV455_03047), pdhB_3 (BV455_03381).
Enzyme N6-(dihydrolipoyl)lysine + NAD+ <=> Enzyme N6-(lipoyl)lysine + NADH + H+ (R07618, EC 1.8.1.4). Catalysed by dihydrolipoyl dehydrogenase: pdhD_1, pdhD_2, pdhD_3.
Sinigrin-6-phosphate + H2O <=> Allyl isothiocyanate + Sulfate + D-Glucose 6-phosphate (R13792, EC 3.2.1.86). Catalysed by 6-phospho-beta-glucosidase: gmuD_1 (BV455_00509), bglC (BV455_02048), bglH (BV455_03071), gmuD_2 (BV455_03650).

Other genes on the map:
plsX (BV455_00685): Phosphate acyltransferase [K03621; EC 2.3.1.274]

Modules complete in this genome:
Lysine biosynthesis, DAP aminotransferase pathway, aspartate => lysine (M00527)
Valine/isoleucine biosynthesis, pyruvate => valine / 2-oxobutanoate => isoleucine (M00019)
Cysteine biosynthesis, serine => cysteine (M00021)
Shikimate pathway, phosphoenolpyruvate + erythrose-4P => chorismate (M00022)
Riboflavin biosynthesis, plants and bacteria, GTP => riboflavin/FMN/FAD (M00125)
C10-C20 isoprenoid biosynthesis, bacteria (M00364)
Histidine biosynthesis, PRPP => histidine (M00026)
Glyoxylate cycle (M00012)
Menaquinone biosynthesis, chorismate (+ polyprenyl-PP) => menaquinol (M00116)
Pantothenate biosynthesis, valine/L-aspartate => pantothenate (M00119)
Threonine biosynthesis, aspartate => homoserine => threonine (M00018)
C5 isoprenoid biosynthesis, non-mevalonate pathway (M00096)
Leucine biosynthesis, 2-oxoisovalerate => 2-oxoisocaproate (M00432)
Siroheme biosynthesis, glutamyl-tRNA => siroheme (M00846)
Staphyloferrin B biosynthesis, L-serine => staphyloferrin B (M00875)

Related pathways:
Glycolysis / Gluconeogenesis; Citrate cycle (TCA cycle); Pentose phosphate pathway; Ascorbate and aldarate metabolism; Ubiquinone and other terpenoid-quinone biosynthesis; Arginine biosynthesis; Purine metabolism; Alanine, aspartate and glutamate metabolism; Glycine, serine and threonine metabolism; Monobactam biosynthesis; Cysteine and methionine metabolism; Valine, leucine and isoleucine degradation; Valine, leucine and isoleucine biosynthesis; Lysine biosynthesis; Carbapenem biosynthesis; Histidine metabolism; Tryptophan metabolism; Phenylalanine, tyrosine and tryptophan biosynthesis; Novobiocin biosynthesis; Phosphonate and phosphinate metabolism; Cyanoamino acid metabolism; Starch and sucrose metabolism; Streptomycin biosynthesis; Glycerophospholipid metabolism; alpha-Linolenic acid metabolism; Glyoxylate and dicarboxylate metabolism; Butanoate metabolism; Riboflavin metabolism; Pantothenate and CoA biosynthesis; Porphyrin metabolism; Terpenoid backbone biosynthesis; Biosynthesis of various other secondary metabolites; Biosynthesis of various antibiotics; Biosynthesis of various plant secondary metabolites
